AGORA2 Escherichia coli 2756500: Fatty acid biosynthesis
Organism: Escherichia coli 2756500
3 reactions and 2 genes.

1. 3-Hydroxy-OPC4-CoA :NAD+ Oxidoreductase (HOPC4OR)
   3-Hydroxy-OPC4-CoA + NAD+ <=> 3-Oxo-OPC4-CoA + H+ + NADH  (cytosol)
   Genes: EC2756500_RS14190 or EC2756500_RS23390

2. 3-Hydroxy-OPC6-CoA:NAD+ Oxidoreductase (HOPC6OR)
   3-Hydroxy-OPC6-CoA + NAD+ <=> 3-Oxo-OPC6-CoA + H+ + NADH  (cytosol)
   Genes: EC2756500_RS14190 or EC2756500_RS23390

3. 3-Hydroxy-OPC8-CoA:NAD+ Oxidoreductase (HOPC8OR)
   3-Hydroxy-OPC8-CoA + NAD+ <=> 3-Oxo-OPC8-CoA + H+ + NADH  (cytosol)
   Genes: EC2756500_RS23390 or EC2756500_RS14190